Pentose phosphate pathway in Hirschia baltica (strain ATCC 49814 / DSM 5838 / IFAM 1418)
Subsystem of Path2Models BMID000000140420, a genome-scale metabolic model of Hirschia baltica (strain ATCC 49814 / DSM 5838 / IFAM 1418). It holds 23 reactions and 37 genes.
The model assigns no subsystems; reactions are grouped by the KEGG pathway of their KEGG reaction, so a group may be only a fragment of its pathway. Arrows are two-way because the pipeline did not curate directions.

1. D-fructose-1,6-bisphosphate D-glyceraldehyde-3-phosphate-lyase (glycerone-phosphate-forming), EC 4.1.2.13
   D-fructofuranose 1,6-bisphosphate(4-) <=> D-glyceraldehyde 3-phosphate + glycerone phosphate  (intracellular)
   Genes: Hbal_2978 or MetaCyc_GHMV_3025_MONOMER

2. 2-dehydro-3-deoxy-D-gluconate-6-phosphate D-glyceraldehyde-3-phosphate-lyase, EC 4.1.2.-, 4.1.2.14
   pyruvate + D-glyceraldehyde 3-phosphate <=> 2-dehydro-3-deoxy-6-phosphonato-D-gluconate(3-)  (intracellular)
   Genes: Hbal_1544 or MetaCyc_GHMV_1565_MONOMER

3. ATP:2-dehydro-3-deoxy-D-gluconate 6-phosphotransferase, EC 2.7.1.45
   H(+) + 2-dehydro-3-deoxy-6-phosphonato-D-gluconate(3-) + ADP <=> ATP + 2-dehydro-3-deoxy-D-gluconate  (intracellular)
   Genes: Hbal_2713

4. 6-Phospho-D-gluconate hydro-lyase(2-dehydro-3-deoxy-6-phospho-D-gluconate-forming), EC 4.2.1.12
   H2O + 2-dehydro-3-deoxy-6-phosphonato-D-gluconate(3-) <=> 6-phosphonatooxy-D-gluconate  (intracellular)
   Genes: Hbal_1546 or MetaCyc_GHMV_1567_MONOMER

5. 6-Phospho-D-glucono-1,5-lactone lactonohydrolase, EC 3.1.1.31
   H2O + 6-O-phosphono-D-glucono-1,5-lactone <=> H(+) + 6-phosphonatooxy-D-gluconate  (intracellular)
   Genes: Hbal_1357 or Hbal_2614 or MetaCyc_GHMV_1374_MONOMER or MetaCyc_GHMV_2659_MONOMER

6. ATP:D-Gluconate 6-phosphotransferase, EC 2.7.1.12
   H(+) + 6-phosphonatooxy-D-gluconate + ADP <=> ATP + D-gluconate  (intracellular)
   Genes: Hbal_2711 or MetaCyc_GHMV_2756_MONOMER

7. D-Glucono-1,5-lactone lactonohydrolase, EC 3.1.1.17
   H2O + D-glucono-1,5-lactone <=> H(+) + D-gluconate  (intracellular)
   Genes: Hbal_3079 or MetaCyc_GHMV_3126_MONOMER

8. 6-phospho-D-gluconate:NADP+ 2-oxidoreductase (decarboxylating), EC 1.1.1.-, 1.1.1.44
   CO(2) + D-ribulose 5-phosphate(2-) + NADPH <=> 6-phosphonatooxy-D-gluconate + NADP(+)  (intracellular)
   Genes: MetaCyc_GHMV_1373_MONOMER

9. D-glucose-6-phosphate:NADP+ 1-oxidoreductase, EC 1.1.1.49
   H(+) + 6-O-phosphono-D-glucono-1,5-lactone + NADPH <=> NADP(+) + beta-D-glucose 6-phosphate(2-)  (intracellular)
   Genes: Hbal_1547 or MetaCyc_GHMV_1568_MONOMER

10. alpha-D-Glucose 6-phosphate ketol-isomerase, EC 5.1.3.15, 5.3.1.9
   alpha-D-glucose 6-phosphate(2-) <=> beta-D-glucose 6-phosphate(2-)  (intracellular)
   Genes: Hbal_2121

11. Sedoheptulose-7-phosphate:D-glyceraldehyde-3-phosphate glycolaldehyde transferase, EC 2.2.1.1
   sedoheptulose 7-phosphate(2-) + D-glyceraldehyde 3-phosphate <=> D-xylulose 5-phosphate(2-) + D-ribose 5-phosphate  (intracellular)
   Genes: Hbal_2828 or Hbal_2982 or MetaCyc_GHMV_1636_MONOMER or MetaCyc_GHMV_2873_MONOMER or MetaCyc_GHMV_3029_MONOMER

12. ATP:D-ribose-5-phosphate diphosphotransferase, EC 2.7.6.1
   H(+) + AMP + 5-phosphoribosyl diphosphate <=> ATP + D-ribose 5-phosphate  (intracellular)
   Genes: Hbal_0765 or MetaCyc_GHMV_776_MONOMER

13. ATP:D-ribose 5-phosphotransferase, EC 2.7.1.15
   H(+) + ADP + D-ribose 5-phosphate <=> ATP + beta-D-ribose  (intracellular)
   Genes: Hbal_2549

14. D-ribose-5-phosphate aldose-ketose-isomerase, EC 5.3.1.20, 5.3.1.6
   D-ribulose 5-phosphate(2-) <=> D-ribose 5-phosphate  (intracellular)
   Genes: Hbal_1851 or MetaCyc_GHMV_1877_MONOMER

15. D-Ribose 1,5-phosphomutase, EC 5.4.2.2, 5.4.2.7
   alpha-D-ribose 1-phosphate(2-) <=> D-ribose 5-phosphate  (intracellular)
   Genes: Hbal_2420

16. D-Ribulose-5-phosphate 3-epimerase, EC 5.1.3.1
   D-xylulose 5-phosphate(2-) <=> D-ribulose 5-phosphate(2-)  (intracellular)
   Genes: Hbal_3010 or MetaCyc_GHMV_3057_MONOMER

17. D-Fructose 6-phosphate:D-glyceraldehyde-3-phosphate glycolaldehyde transferase, EC 2.2.1.1
   D-xylulose 5-phosphate(2-) + D-erythrose 4-phosphate(2-) <=> D-glyceraldehyde 3-phosphate + beta-D-fructofuranose 6-phosphate(2-)  (intracellular)
   Genes: Hbal_2828 or Hbal_2982 or MetaCyc_GHMV_1636_MONOMER or MetaCyc_GHMV_2873_MONOMER or MetaCyc_GHMV_3029_MONOMER

18. sedoheptulose-7-phosphate:D-glyceraldehyde-3-phosphate glyceronetransferase, EC 2.2.1.2
   D-erythrose 4-phosphate(2-) + beta-D-fructofuranose 6-phosphate(2-) <=> sedoheptulose 7-phosphate(2-) + D-glyceraldehyde 3-phosphate  (intracellular)
   Genes: Hbal_2826 or MetaCyc_GHMV_2871_MONOMER

19. D-Fructose-1,6-bisphosphate 1-phosphohydrolase, EC 3.1.3.11
   H2O + D-fructofuranose 1,6-bisphosphate(4-) <=> beta-D-fructofuranose 6-phosphate(2-) + phosphate  (intracellular)
   Genes: Hbal_1863 or MetaCyc_GHMV_1892_MONOMER

20. alpha-D-Glucose 6-phosphate ketol-isomerase, EC 5.3.1.9
   beta-D-fructofuranose 6-phosphate(2-) <=> alpha-D-glucose 6-phosphate(2-)  (intracellular)
   Genes: Hbal_2121 or MetaCyc_GHMV_2156_MONOMER

21. ATP:D-fructose-6-phosphate 1-phosphotransferase, EC 2.7.1.11
   H(+) + D-fructofuranose 1,6-bisphosphate(4-) + ADP <=> ATP + beta-D-fructofuranose 6-phosphate(2-)  (intracellular)
   Genes: Hbal_1863

22. ADP:D-fructose-6-phosphate 1-phosphotransferase, EC 2.7.1.146
   H(+) + AMP + D-fructofuranose 1,6-bisphosphate(4-) <=> ADP + beta-D-fructofuranose 6-phosphate(2-)  (intracellular)
   Genes: Hbal_1863

23. R02750, EC 2.7.1.15
   H(+) + 2-deoxy-D-ribofuranose 5-phosphate(2-) + ADP <=> ATP + Deoxyribose  (intracellular)
   Genes: Hbal_2549

Genes: Hbal_2978, MetaCyc_GHMV_3025_MONOMER, Hbal_1863, MetaCyc_GHMV_1892_MONOMER, Hbal_2121, MetaCyc_GHMV_2156_MONOMER, Hbal_1544, MetaCyc_GHMV_1565_MONOMER, Hbal_2549, Hbal_0765, MetaCyc_GHMV_776_MONOMER, Hbal_2828, Hbal_2982, MetaCyc_GHMV_1636_MONOMER, MetaCyc_GHMV_2873_MONOMER, MetaCyc_GHMV_3029_MONOMER, Hbal_1851, MetaCyc_GHMV_1877_MONOMER, Hbal_3010, MetaCyc_GHMV_3057_MONOMER, Hbal_1357, Hbal_2614, MetaCyc_GHMV_1374_MONOMER, MetaCyc_GHMV_2659_MONOMER, Hbal_1547, MetaCyc_GHMV_1568_MONOMER, Hbal_2713, Hbal_1546, MetaCyc_GHMV_1567_MONOMER, Hbal_2711, MetaCyc_GHMV_2756_MONOMER, Hbal_3079, MetaCyc_GHMV_3126_MONOMER, Hbal_2826, MetaCyc_GHMV_2871_MONOMER, Hbal_2420, MetaCyc_GHMV_1373_MONOMER